Reactions with no subsystem in Sneathia vaginalis
Subsystem of 1069640.6 (emmamglass/ProbioticsAndWomensHealth), a genome-scale metabolic model of Sneathia vaginalis. It holds 68 reactions and 31 genes.
The model names genes by KEGG entries, such as sns:VC03_02680. These are probably homologs, not this organism's own genes.

- Base Q + tRNA guanine ⇌ tRNA queuine + Guanine in the cytosol. tRNA-guanine:queuine tRNA-ribosyltransferase (EC 2.4.2.29), encoded by sns:VC03_02680 or psf:PSE_3210.
- tRNA uridine + C15812 + ATP ⇌ tRNA containing s2U + C15811 + PPi + AMP in the cytosol. [enzyme]-S-sulfanylcysteine:tRNA-uridine sulfurtransferase(ATP-hydrolysing) (EC 2.8.1.4), encoded by fhw:RN87_05840 or sns:VC03_06135 or sns:VC03_00900.
- N-Acetylmuramoyl-Ala + H2O ⇌ N-Acetyl-D-muramoate + L-Alanine in the cytosol. N-Acetylmuramoyl-Ala amidohydrolase (EC 3.5.1.28), encoded by asb:RATSFB_0177 or sns:VC03_03665 or roc:HF520_02550 or btn:BTF1_32901.
- 0.5 L-Alanine + 0.25 L-Arginine + 0.5 L-Asparagine + 0.5 L-Aspartate + 0.05 L-Cysteine + 0.25 L-Glutamine + 0.5 L-Glutamate + 0.5 Glycine + 0.05 L-Histidine + 0.5 L-Isoleucine + 0.5 L-Leucine + 0.5 L-Lysine + 0.25 L-Methionine + 0.5 L-Phenylalanine + 0.25 L-Proline + 0.5 L-Serine + 0.5 L-Threonine + 0.05 L-Tryptophan + 0.25 L-Tyrosine + 0.5 L-Valine + H2O + 20 ATP → Protein biosynthesis + 20 ADP + 20 Phosphate in the cytosol. Protein biosynthesis, no gene assigned.
- 0.4 Protein biosynthesis + 0.15 RNA transcription + 0.05 DNA replication + 0.05 Lipid + 0.2 Cofactor Pool + 20 H2O + 20 ATP → Biomass + 20 ADP + 20 Phosphate in the cytosol. Biomass Reaction, no gene assigned.
- Dihydrolipoamide + NAD ⇌ NADH + H+ + Lipoamide in the cytosol. Dihydrolipoamide Dehydrogenase (EC 1.8.1.4), encoded by sns:VC03_00880.
- Lipoamide + Pyruvate + H+ → S-Acetyldihydrolipoamide + CO2 in the cytosol. PYRUVATEDECARB-RXN (EC 1.2.4.1), encoded by lgo:JCM16774_1758 or sns:VC03_00865.
- Monocarboxylic acid amide + H2O ⇌ Carboxylic acid + NH3 in the cytosol. Monocarboxylic acid amide amidohydrolase (EC 3.5.1.4), encoded by lagg:B0E33_10030.
- ATP + Adenylylselenate ⇌ 3'-Phosphoadenylylselenate + ADP + H+ in the cytosol. ATP:adenylylsulfate 3'-phosphotransferase (EC 2.7.1.25), encoded by mcg:GL4_0888 or brc:BCCGELA001_32535 or pla:Plav_3064 or rpe:RPE_1761.
- ATP + N-Acetyl-beta-D-glucosamine ⇌ 2-acetamido-2-deoxy-1-O-phosphonato-alpha-D-glucopyranose + ADP + H+ in the cytosol. ATP:N-acetyl-D-glucosamine 1-phosphotransferase (EC 2.7.1.162), encoded by siw:GH266_15690.
- CTP + tRNA with a 3' cytidine ⇌ tRNA with a 3' CC + PPi + H+ in the cytosol. CTP:tRNA cytidylyltransferase (EC 2.7.7.72), encoded by dgg:DGI_2281 or sns:VC03_00925.
- tRNA with a 3' CC + ATP ⇌ tRNA with a 3' CCA end + PPi + H+ in the cytosol. ATP:tRNA adenylyltransferase (EC 2.7.7.72), encoded by dgg:DGI_2281 or sns:VC03_00925.
- Purine + Ribose 1-phosphate → Nebularine + Phosphate in the cytosol. Purine-Nucleoside:Phosphate Ribosyltransferase (EC 2.4.2.1), encoded by sns:VC03_01785.
- Adenosine 3-5-bisphosphate + H2O → Phosphate + AMP in the cytosol. 3'(2'),5'-BISPHOSPHATE-NUCLEOTIDASE-RXN (EC 3.1.3.7), encoded by sns:VC03_05230 or dal:Dalk_2742.
- Fructoselysine 6-phosphate + H2O ⇌ D-Lysine + beta-D-Glucose 6-phosphate in the cytosol. R08125 (EC 3.5.-.-), encoded by bacq:DOE78_04960.
- cellobiose 6-phoshate + H2O ⇌ beta-D-Glucose + beta-D-Glucose 6-phosphate in the cytosol. 6-Phospho-Beta-D-Glucosyl-(1->4)-D-Glucose 6-Phosphoglucohydrolase (EC 3.2.1.86), encoded by sns:VC03_00435 or sns:VC03_05485.
- dTDPglucose ⇌ dTDP-galactose in the cytosol. dTDPglucose 4-epimerase (EC 5.1.3.2), encoded by sns:VC03_04015.
- 2 GTP ⇌ cdiGMP + 2 PPi + 2 H+ in the cytosol. Pled (EC 2.7.7.65), encoded by dwd:DSCW_56680.
- H2O + ATP + Selenomethionine ⇌ Se-Adenosylselenomethionine + Phosphate + PPi + H+ in the cytosol. Atp:L-Selenomethione S-Adenosyltransferase (EC 2.5.1.6), encoded by sns:VC03_04775.
- (2Z,6Z,10Z,14Z,18Z,22Z,26Z,30Z,34E,38E)-3,7,11,15,19,23,27,31,35,39,43-undecamethyltetratetraconta-2,6,10,14,18,22,26,30,34,38,42-undecaen-1-yl phosphate + UDP-glucose ⇌ alpha-D-Glucopyranosyl-diphospho-ditrans,octacis-undecaprenol + UMP in the cytosol. UDP-glucose:ditrans,octacis-undecaprenyl-phosphate glucose phosphotransferase (EC 2.7.8.31), encoded by pbor:BSF38_00473.
- Cobalt-precorrin 6B + 2 S-Adenosyl-L-methionine ⇌ Cobalt-precorrin 8 + CO2 + 2 S-Adenosyl-homocysteine + H+ in the cytosol. precorrin-6Y C5,15-methyltransferase (decarboxylating) (EC 2.1.1.132), encoded by mfs:MFS40622_0928.
- 1,2-Diacyl-sn-glycerol ditetradecanoyl + ATP ⇌ 1,2-ditetradecanoyl-sn-glycerol 3-phosphate + ADP in the cytosol. diacylglycerol kinase (n-C14:0) (EC 2.7.1.107), no gene assigned.
- Myristoyl-CoA + 1-tetradecanoyl-sn-glycerol 3-phosphate + H+ ⇌ CoA + 1,2-ditetradecanoyl-sn-glycerol 3-phosphate in the cytosol. myristoyl-1-acylglycerol-3-phosphate O-acyltransferase (EC 2.3.1.51), no gene assigned.
- CDP-1,2-ditetradecanoylglycerol + H2O ⇌ CMP + H+ + 1,2-ditetradecanoyl-sn-glycerol 3-phosphate in the cytosol. CDP-Diacylglycerol pyrophostatase (n-C14:0) (EC 3.6.1.26), no gene assigned.
- 3 Reduced-flavodoxins + 4 O2 + 2 L-Arginine + 4 H+ ⇌ 2 NO + 3 Oxidized-flavodoxins + 4 H2O + 2 Citrulline in the cytosol. rxn40643_c (EC 1.14.14.47), no gene assigned.
- 3 Nitrite ⇌ Nitrate + H2O + H+ + 2 NO in the cytosol. Nitrite:Nitrite Oxidoreductase (EC 1.7.6.1), no gene assigned.
- 2 O2 + H2S → Sulfate + H+ in the cytosol. Hydrogen sulfide oxidation, no gene assigned.
- L-Tyrosine ⇌ Phenol + Dehydroalanine in the cytosol. rxn44864_c, no gene assigned.
- NADH + O2 + H+ + Phenol → H2O + NAD + Quinol in the cytosol. rxn46500_c (EC 1.14.13.M33), no gene assigned.
- Selenocystathionine ⇌ Dehydroalanine + Selenohomocysteine in the cytosol. rxn43082_c, no gene assigned.
- 1,2-Diacyl-sn-glycerol dihexadecanoyl + ATP ⇌ 1,2-dihexadecanoyl-sn-glycerol 3-phosphate + ADP in the cytosol. diacylglycerol kinase (n-C16:0) (EC 2.7.1.107), no gene assigned.
- CDP-1,2-dihexadecanoylglycerol + H2O ⇌ CMP + H+ + 1,2-dihexadecanoyl-sn-glycerol 3-phosphate in the cytosol. CDP-Diacylglycerol pyrophostatase (n-C16:0) (EC 3.6.1.26), no gene assigned.
- H2O + 1,2-dihexadecanoyl-sn-glycerol 3-phosphate ⇌ H+ + Palmitate + 2-hexadecanoyl-sn-glycerol 3-phosphate in the cytosol. Phospholipase A1 (phosphatidate, n-C16:0) (periplasm) (EC 3.1.1.32), no gene assigned.
- 2-hexadecanoyl-sn-glycerol 3-phosphate + H2O ⇌ 2 H+ + Glycerol-3-phosphate + Palmitate in the cytosol. Lysophospholipase L2 (2-acylglycerophosphotidate, n-C16:0) (EC 3.1.1.5), no gene assigned.
- CDP-1,2-ditetradecanoylglycerol + Glycerol-3-phosphate ⇌ Phosphatidylglycerophosphate ditetradecanoyl + CMP in the cytosol. Phosphatidylglycerol synthase (n-C14:0) (EC 2.7.8.5), no gene assigned.
- 0.005 Diglucosyl-1,2 dimyristoylglycerol + 0.005 Phosphatidylglycerophosphate ditetradecanoyl + 0.005 Phosphatidylglycerophosphate dihexadecanoyl + 0.005 Phosphatidylglycerol dioctadecanoyl + 0.005 Diglucosyl-1,2 dipalmitoylglycerol + 0.005 Monoglucosyl-1,2 dipalmitoylglycerol + 0.005 Monoglucosyl-1,2 dimyristoylglycerol → Lipid in the cytosol. Lipid composition, no gene assigned.
- CDP-1,2-dihexadecanoylglycerol + Glycerol-3-phosphate ⇌ Phosphatidylglycerophosphate dihexadecanoyl + CMP in the cytosol. Phosphatidylglycerol synthase (n-C16:0) (EC 2.7.8.5), no gene assigned.
- H2O + 2-octadecanoyl-sn-glycerol 3-phosphate ⇌ 2 H+ + Glycerol-3-phosphate + ocdca in the cytosol. Lysophospholipase L2 (2-acylglycerophosphotidate, n-C18:0) (EC 3.1.1.5), no gene assigned.
- Glycerol-3-phosphate + Myristoyl-CoA ⇌ CoA + 1-tetradecanoyl-sn-glycerol 3-phosphate in the cytosol. myristoyl-glycerol-3-phosphate O-acyltransferase (EC 2.3.1.15), no gene assigned.
- H2O + 1,2-dioctadecanoyl-sn-glycerol 3-phosphate ⇌ 2-octadecanoyl-sn-glycerol 3-phosphate + H+ + ocdca in the cytosol. Phospholipase A1 (phosphatidate, n-C18:0) (periplasm) (EC 3.1.1.32), no gene assigned.
- 2-Oxobutyrate + 2-Hydroxyethyl-ThPP ⇌ 2-Aceto-2-hydroxybutanoate + TPP in the cytosol. (S)-2-Aceto-2-hydroxybutanoate pyruvate-lyase (carboxylating) (EC 2.2.1.6), no gene assigned.
- NADPH + H+ + 2-Aceto-2-hydroxybutanoate ⇌ H2O + NADP + 3MOP in the cytosol. Lumped Isoleucine Synthesis (EC 1.1.1.86, 4.2.1.9), no gene assigned.
- NADPH + O2 + 2 H+ + strcoa ⇌ Octadecenoyl-CoA + 2 H2O + NADP in the cytosol. stearoyl-CoA desaturase (n-C18:0CoA -> n-C18:1CoA), no gene assigned.
- 8 H2O + 8 NAD + NADPH + 8 O2 + 8 CoA + Octadecenoyl-CoA ⇌ 8 NADH + NADP + 9 Acetyl-CoA + 8 H2O2 + 8 H+ in the cytosol. Fatty acid oxidation (double bond on even num. carbon), peroxisomal, no gene assigned.
- 0.005 PAN + 0.005 Pyridoxol + 0.005 ABEE + 0.005 Mn2+ + 0.005 Mg + 0.005 Ca2+ + 0.005 Fe2+ + 0.005 K+ + 0.005 Cl- + 0.005 BIOT + 0.005 Folate + 0.005 Nicotinamide + 0.005 Riboflavin + 0.005 Thiamin + 0.005 Co2+ + 0.005 Na+ + 0.005 Acetyl-CoA + 0.0005 CoA + 0.0005 FAD + 0.005 NAD + 0.005 NADH + 0.005 NADP + 0.005 NADPH + 0.005 ATP + 0.005 ADP + 0.5 Phosphate + 0.005 PPi + 0.005 GTP + 0.005 GDP → Cofactor Pool in the cytosol. Cofactor Pool, no gene assigned.
- Hexadecenoyl-CoA + 7 H2O + 7 NAD + NADPH + 7 O2 + 7 CoA ⇌ 7 H2O2 + 7 NADH + NADP + 8 Acetyl-CoA + 7 H+ in the cytosol. Fatty acid oxidation (double bond on even num. carbon), peroxisomal, no gene assigned.
- Tetradecenoyl-CoA + 6 H2O + 6 NAD + NADPH + 6 O2 + 6 CoA ⇌ 6 NADH + NADP + 7 Acetyl-CoA + 6 H2O2 + 6 H+ in the cytosol. fatty acid oxidation (double bonds on even num. carbon), peroxisomal, no gene assigned.
- 3 H2O + NADP + H2S ⇌ NADPH + 5 H+ + Sulfite in the cytosol. Hydrogen Sulfide Nadp Oxidoreductase, no gene assigned.
- APS + trdrd ⇌ AMP + H+ + Sulfite + trdox in the cytosol. Amp,Sulfite:Thioredoxin-Disulfide Oxidoreductase(Adenosine-5'-Phosphosulfate-Forming) (EC 1.8.4.10), no gene assigned.
- Glyoxalate + H+ ⇌ Formaldehyde + CO2 in the cytosol. Pyruvate decarboxylase (EC 4.1.1.1), no gene assigned.
- dGTP + Deoxycytidine ⇌ ADP + H+ + dCMP in the cytosol. Deoxycytidine kinase (EC 2.7.1.74), no gene assigned.
- 0.5 CTP + 0.5 UTP + 2 ATP + 0.5 GTP + H2O → RNA transcription + 2 ADP + 2 Phosphate + PPi in the cytosol. RNA transcription, no gene assigned.
- O2 + 2 H+ + ABEE + NADH-P-OR-NOP ⇌ p-Aminophenol + H2O + CO2 + NAD(P)+ in the cytosol. 4-Aminobenzoate Hydroxylase (EC 1.14.13.27), no gene assigned.
- NADPH + O2 + 2 H+ + Myristoyl-CoA ⇌ 2 H2O + NADP + Tetradecenoyl-CoA in the cytosol. Myristicoyl-CoA desaturase (n-C14:0CoA -> n-C14:1CoA), no gene assigned.
- NADPH + O2 + 2 H+ + Palmitoyl-CoA ⇌ 2 H2O + NADP + Hexadecenoyl-CoA in the cytosol. Palmitoyl-CoA desaturase (n-C16:0CoA -> n-C16:1CoA), no gene assigned.
- UDP-glucose + 1,2-Diacyl-sn-glycerol ditetradecanoyl ⇌ Monoglucosyl-1,2 dimyristoylglycerol + UDP in the cytosol. myristoyl-UDP-glucosyltransferase (monoglucosyl), no gene assigned.
- UDP-glucose + Monoglucosyl-1,2 dimyristoylglycerol ⇌ UDP + Diglucosyl-1,2 dimyristoylglycerol in the cytosol. myristoyl-UDP-glucosyltransferase (diglucosyl), no gene assigned.
- dATP + 0.5 dCTP + TTP + 0.5 dGTP + 4 ATP + H2O → DNA replication + 4 ADP + 4 Phosphate + PPi in the cytosol. DNA replication, no gene assigned.
- UDP-glucose + 1,2-Diacyl-sn-glycerol dihexadecanoyl ⇌ UDP + Monoglucosyl-1,2 dipalmitoylglycerol in the cytosol. palmitoyl-UDP-glucosyltransferase (monoglucosyl), no gene assigned.
- Monoglucosyl-1,2 dipalmitoylglycerol + UDP-glucose ⇌ Diglucosyl-1,2 dipalmitoylglycerol + UDP in the cytosol. palmitoyl-UDP-glucosyltransferase (diglucosyl), no gene assigned.
- O2 + 2 Nitrite → 2 H+ + 2 Nitrate in the cytosol. nitrite oxidase, no gene assigned.
- 3 H2O + 3 NADP + MTTL ⇌ 3 NADPH + 4 H+ + methanesulfonate in the cytosol. Metanesulfonate reductase (NADPH2) (EC 1.8.2.2), no gene assigned.
- H2O [extracellular] + ATP [cytosol] + 2 K+ [extracellular] + 3 Na+ [extracellular] ⇌ ADP [cytosol] + Phosphate [cytosol] + H+ [cytosol] + 2 K+ [cytosol] + 3 Na+ [cytosol]. Sodium Pump (EC 3.6.3.9, 7.2.2.l), no gene assigned.
- 10 2-Oxoglutarate + 10 L-Glutamine + 20 H+ + 7 Reducedferredoxin ⇌ 20 L-Glutamate + 7 Oxidizedferredoxin in the cytosol. L Glutamate Ferredoxin Oxidoreductase Transaminating, no gene assigned.
- 3 H2O + 3 NADPH + Selenide ⇌ 3 NADP + 10 H+ + Selenite in the cytosol. Hydrogen selenide:NADP+ oxidoreductase (EC 1.8.1.2), no gene assigned.
- 40 H2O + 40 ATP + N2 + 12 Reduced-ferredoxins ⇌ 40 ADP + 40 Phosphate + 2 NH3 + 26 H+ + 3 H2 + 12 Oxidized-ferredoxins in the cytosol. rxn41598_c (EC 1.18.6.2), no gene assigned.
- 2 Phosphatidylglycerol dioctadecanoyl ⇌ cardiolipin tetraoctadecanoyl + Glycerol in the cytosol. cardiolipin synthase (periplasmic, n-C18:0), no gene assigned.
- cardiolipin tetraoctadecanoyl + H2O ⇌ 1,2-dioctadecanoyl-sn-glycerol 3-phosphate + Phosphatidylglycerol dioctadecanoyl in the cytosol. cardiolipin hydrolase (periplasm, n-C18:0), no gene assigned.

Genes: lgo:JCM16774_1758, sns:VC03_00865, sns:VC03_02680, psf:PSE_3210, fhw:RN87_05840, sns:VC03_06135, sns:VC03_00900, asb:RATSFB_0177, sns:VC03_03665, roc:HF520_02550, btn:BTF1_32901, sns:VC03_00880, lagg:B0E33_10030, mcg:GL4_0888, brc:BCCGELA001_32535, pla:Plav_3064, rpe:RPE_1761, siw:GH266_15690, dgg:DGI_2281, sns:VC03_00925, sns:VC03_01785, sns:VC03_05230, dal:Dalk_2742, bacq:DOE78_04960, sns:VC03_04015, dwd:DSCW_56680, sns:VC03_00435, sns:VC03_05485, sns:VC03_04775, pbor:BSF38_00473, mfs:MFS40622_0928